Metabolic pathways - Nocardioides baekrokdamisoli (part 5 of 6)
KEGG pathway nbe01100
Organism: Nocardioides baekrokdamisoli (Prokaryotes > Bacteria > Actinomycetota > Nocardioides)
Genes are placed on KEGG's reference pathway by orthology. The organism may not use every step.
Only part of this genome's gene assignments is listed here.

## Further reactions
* Ubiquinone + NADH + H+ => Ubiquinol + NAD+. Ubiquinone + NADH + H+ + 4 H+ <=> Ubiquinol + NAD+ + 4 H+ (R11945, EC 7.1.1.2). Catalysed by NADH-quinone oxidoreductase subunit A: nuoA (Back2_21380); NADH-quinone oxidoreductase subunit B: nuoB (Back2_21390); NADH-quinone oxidoreductase subunit C: Back2_21400; NADH-quinone oxidoreductase subunit D: nuoD2 (Back2_21410); NADH-quinone oxidoreductase subunit E: Back2_21420; NADH-quinone oxidoreductase subunit F: Back2_21430; NADH-quinone oxidoreductase subunit G: nuoG (Back2_21440); NADH-quinone oxidoreductase subunit H: nuoH (Back2_21450); NADH-quinone oxidoreductase subunit I: Back2_21460; NADH-quinone oxidoreductase subunit J: Back2_21470; NADH-quinone oxidoreductase subunit K: nuoK (Back2_21480); NADH-quinone oxidoreductase subunit L: Back2_21490; NADH-quinone oxidoreductase subunit M: Back2_21500; NADH-quinone oxidoreductase subunit N: nuoN (Back2_21510).
* D-Ribose 5-phosphate <=> 5-Phospho-alpha-D-ribose 1-diphosphate. ATP + D-Ribose 5-phosphate <=> AMP + 5-Phospho-alpha-D-ribose 1-diphosphate (R01049, EC 2.7.6.1). Catalysed by ribose-phosphate pyrophosphokinase: prsA (Back2_22530).
* D-Ribose 5-phosphate + D-Glyceraldehyde 3-phosphate + L-Glutamine <=> Pyridoxal phosphate. D-Ribose 5-phosphate + D-Glyceraldehyde 3-phosphate + L-Glutamine <=> Pyridoxal phosphate + L-Glutamate + 3 H2O + Orthophosphate (R10089, EC 4.3.3.6). Catalysed by pyridoxal 5'-phosphate synthase pdxS subunit: pdxS (Back2_06260); pyridoxal 5'-phosphate synthase pdxT subunit: pdxT (Back2_06250).
* 2-Oxoadipate <=> Glutaryl-CoA. 2-Oxoadipate + CoA + NAD+ <=> Glutaryl-CoA + CO2 + NADH + H+ (R01933, EC 1.2.1.-). Catalysed by dihydrolipoyl dehydrogenase: lpdA.
* 3-Oxostearoyl-[acp] <=> (3R)-3-Hydroxyoctadecanoyl-[acyl-carrier protein]. 3-Oxostearoyl-[acp] + NADPH + H+ <=> (3R)-3-Hydroxyoctadecanoyl-[acyl-carrier protein] + NADP+ (R07763, EC 1.1.1.100). Catalysed by 3-oxoacyl-[acyl-carrier protein] reductase: fabG_1, fabG_3, Back2_29190.
* Octanoic acid <=> [Lipoyl-carrier protein E2]-N6-octanoyl-L-lysine. ATP + Octanoic acid + Lipoyl-carrier protein E2 <=> [Lipoyl-carrier protein E2]-N6-octanoyl-L-lysine + AMP + Diphosphate (R12429, EC 6.3.1.20). Catalysed by lipoate---protein ligase: Back2_21630.
* CoA <=> Acyl-carrier protein. CoA + Apo-[acyl-carrier protein] <=> Adenosine 3',5'-bisphosphate + Acyl-carrier protein (R01625, EC 2.7.8.7). Catalysed by holo-[acyl-carrier protein] synthase: acpS (Back2_11240), Back2_21670.
* Acetyl-CoA <=> Malonyl-CoA. Malonyl-CoA + Pyruvate <=> Acetyl-CoA + Oxaloacetate (R00353, EC 2.1.3.1). Catalysed by methylmalonyl-CoA carboxyltransferase 12S subunit: Back2_17330.
* Acetoacetyl-CoA <=> Acetoacetate. Succinyl-CoA + Acetoacetate <=> Succinate + Acetoacetyl-CoA (R00410, EC 2.8.3.5). Catalysed by 3-oxoacid CoA-transferase subunit A: Back2_28440; 3-oxoacid CoA-transferase subunit B: Back2_28430.
* Acetoacetyl-CoA <=> (S)-3-Hydroxybutanoyl-CoA. (S)-3-Hydroxybutanoyl-CoA + NADP+ <=> Acetoacetyl-CoA + NADPH + H+ (R01976, EC 1.1.1.157). Catalysed by 3-hydroxybutyryl-CoA dehydrogenase: Back2_04410.
* (S)-3-Hydroxybutanoyl-CoA <=> (R)-3-Hydroxybutanoyl-CoA (R03276, EC 5.1.2.3). Catalysed by 3-hydroxyacyl-CoA dehydrogenase / enoyl-CoA hydratase / 3-hydroxybutyryl-CoA epimerase: fadB, Back2_27990.
* (R)-3-Hydroxybutanoyl-CoA <=> Poly-beta-hydroxybutyrate. n (R)-3-Hydroxybutanoyl-CoA <=> Poly-beta-hydroxybutyrate + n CoA (R04254, EC 2.3.1.304). Catalysed by poly[(R)-3-hydroxyalkanoate] polymerase subunit PhaC: Back2_09410, Back2_12220, Back2_13090.
* Butanoyl-CoA <=> Crotonoyl-CoA. Butanoyl-CoA + NADP+ <=> Crotonoyl-CoA + NADPH + H+ (R09738, EC 1.3.1.86). Catalysed by crotonyl-CoA reductase: Back2_04340.
* 3-Oxopropanoate <=> beta-Alanine. beta-Alanine + 2-Oxoglutarate <=> 3-Oxopropanoate + L-Glutamate (R00908, EC 2.6.1.19). Catalysed by 4-aminobutyrate aminotransferase / (S)-3-amino-2-methylpropionate transaminase / 5-aminovalerate transaminase: gabT.
* Propanoyl-CoA <=> 2-Methylacetoacetyl-CoA. Propanoyl-CoA + Acetyl-CoA <=> CoA + 2-Methylacetoacetyl-CoA (R00927, EC 2.3.1.16). Catalysed by acetyl-CoA acyltransferase: Back2_02690, fadA.
* Propanoyl-CoA <=> Enzyme N6-(S-propyldihydrolipoyl)lysine. Propanoyl-CoA + Enzyme N6-(dihydrolipoyl)lysine <=> CoA + Enzyme N6-(S-propyldihydrolipoyl)lysine (R10998, EC 2.3.1.168). Catalysed by 2-oxoisovalerate dehydrogenase E2 component (dihydrolipoyl transacylase): Back2_16000.
* L-Glutamate <=> L-Glutamine. L-Glutamine + H2O <=> L-Glutamate + Ammonia (R00256, EC 3.5.1.2, 6.3.5.5). Catalysed by carbamoyl-phosphate synthase large subunit: carB; carbamoyl-phosphate synthase small subunit: carA; phosphoribosylformylglycinamidine synthase subunit PurQ / glutaminase: purQ.
* L-Glutamate <=> D-Glutamate (R00260, EC 5.1.1.3). Catalysed by glutamate racemase: murI (Back2_09630).
* 2-Oxoglutarate <=> L-Glutamate. 2 L-Glutamate + NADP+ <=> L-Glutamine + 2-Oxoglutarate + NADPH + H+ (R00114, EC 1.4.1.13). Catalysed by glutamate synthase (NADPH) large chain: Back2_05360; glutamate synthase (NADPH) small chain: gltD.
* L-Glutamate <=> (S)-1-Pyrroline-5-carboxylate. (S)-1-Pyrroline-5-carboxylate + NAD+ + 2 H2O <=> L-Glutamate + NADH + H+ (R00707, EC 1.2.1.88). Catalysed by RHH-type transcriptional regulator, proline utilization regulon repressor / proline dehydrogenase / delta 1-pyrroline-5-carboxylate dehydrogenase: Back2_29390.
* 2-Oxoglutarate <=> L-Glutamate. L-Glutamate + NAD+ + H2O <=> 2-Oxoglutarate + Ammonia + NADH + H+ (R00243, EC 1.4.1.3). Catalysed by glutamate dehydrogenase (NAD(P)+): gdhA.
* L-erythro-4-Hydroxyglutamate <=> L-1-Pyrroline-3-hydroxy-5-carboxylate. L-1-Pyrroline-3-hydroxy-5-carboxylate + NAD+ + 2 H2O <=> L-erythro-4-Hydroxyglutamate + NADH + H+ (R04444, EC 1.2.1.88). Catalysed by RHH-type transcriptional regulator, proline utilization regulon repressor / proline dehydrogenase / delta 1-pyrroline-5-carboxylate dehydrogenase: Back2_29390.
* L-erythro-4-Hydroxyglutamate <=> L-1-Pyrroline-3-hydroxy-5-carboxylate. L-1-Pyrroline-3-hydroxy-5-carboxylate + NADP+ + 2 H2O <=> L-erythro-4-Hydroxyglutamate + NADPH + H+ (R04445, EC 1.2.1.88). Catalysed by RHH-type transcriptional regulator, proline utilization regulon repressor / proline dehydrogenase / delta 1-pyrroline-5-carboxylate dehydrogenase: Back2_29390.
* L-erythro-4-Hydroxyglutamate <=> L-4-Hydroxyglutamate semialdehyde. L-erythro-4-Hydroxyglutamate + NADH + H+ <=> L-4-Hydroxyglutamate semialdehyde + NAD+ + H2O (R05051, EC 1.2.1.88). Catalysed by RHH-type transcriptional regulator, proline utilization regulon repressor / proline dehydrogenase / delta 1-pyrroline-5-carboxylate dehydrogenase: Back2_29390.
* Glycine <=> L-Threonine. L-Threonine <=> Glycine + Acetaldehyde (R00751, EC 4.1.2.48). Catalysed by threonine aldolase: Back2_15030.
* L-Aspartate <=> D-Aspartate (R00491, EC 5.1.1.13). Catalysed by aspartate racemase: Back2_13340.
* (S)-Lactate <=> Acetate. (S)-Lactate + Oxygen <=> Acetate + CO2 + H2O (R00319, EC 1.13.12.4). Catalysed by lactate 2-monooxygenase: Back2_29100.
* Acetate <=> Acetyl adenylate. ATP + Acetate <=> Diphosphate + Acetyl adenylate (R00316, EC 6.2.1.1). Catalysed by acetyl-CoA synthetase: acsA.
* Acetyl adenylate <=> Acetyl-CoA. Acetyl adenylate + CoA <=> AMP + Acetyl-CoA (R00236, EC 6.2.1.1). Catalysed by acetyl-CoA synthetase: acsA.
* Pyruvate <=> Acetyl-CoA. Pyruvate + CoA + NAD+ <=> Acetyl-CoA + CO2 + NADH + H+ (R00209, EC 1.2.1.104). Catalysed by pyruvate dehydrogenase E1 component: pdhA_2 (Back2_21610); dihydrolipoyl dehydrogenase: lpdA; pyruvate dehydrogenase E2 component (dihydrolipoyllysine-residue acetyltransferase): Back2_01090, aceF (Back2_21600).
* D-Alanine <=> D-Alanyl-D-alanine. ATP + 2 D-Alanine <=> ADP + Orthophosphate + D-Alanyl-D-alanine (R01150, EC 6.3.2.4). Catalysed by D-alanine-D-alanine ligase: ddl (Back2_24680), ddlA (Back2_24700).
* Pyruvate <=> Mercaptopyruvate. Mercaptopyruvate + Thioredoxin <=> Hydrogen sulfide + Pyruvate + Thioredoxin disulfide (R03105, EC 2.8.1.2). Catalysed by thiosulfate/3-mercaptopyruvate sulfurtransferase: Back2_14070.
* L-Cysteine + [Enzyme]-cysteine <=> [Enzyme]-S-sulfanylcysteine. [Enzyme]-cysteine + L-Cysteine <=> [Enzyme]-S-sulfanylcysteine + L-Alanine (R07460, EC 2.8.1.7). Catalysed by cysteine desulfurase: iscS (Back2_23840), Back2_25610.
* Phosphoenolpyruvate <=> Pyruvate. Nucleoside triphosphate + Pyruvate <=> NDP + Phosphoenolpyruvate (R02320, EC 2.7.1.40). Catalysed by pyruvate kinase: Back2_05340.
* Phosphoenolpyruvate <=> Enolpyruvoyl-2-diphospho-5'-guanosine. Phosphoenolpyruvate + GTP <=> Enolpyruvoyl-2-diphospho-5'-guanosine + Diphosphate (R12646, EC 2.7.7.105). Catalysed by 2-phospho-L-lactate/phosphoenolpyruvate guanylyltransferase: cofC.
* Enolpyruvoyl-2-diphospho-5'-guanosine <=> Dehydro coenzyme F420-0. Enolpyruvoyl-2-diphospho-5'-guanosine + 7,8-Didemethyl-8-hydroxy-5-deazariboflavin <=> GMP + Dehydro coenzyme F420-0 (R12648, EC 2.7.8.28). Catalysed by LPPG:FO 2-phospho-L-lactate transferase: cofD.
* Oxaloacetate <=> L-Aspartate. L-Aspartate + H2O + Oxygen <=> Oxaloacetate + Ammonia + Hydrogen peroxide (R00357, EC 1.4.3.16). Catalysed by L-aspartate oxidase: nadB.
* 2-Oxoglutarate <=> Succinyl-CoA. 2-Oxoglutarate + CoA + NAD+ <=> Succinyl-CoA + CO2 + NADH + H+ (R08549, EC 1.2.1.105). Catalysed by dihydrolipoyl dehydrogenase: lpdA; multifunctional 2-oxoglutarate metabolism enzyme: kgd.
* D-Glutamate <=> D-Glutamine. D-Glutamine + H2O <=> D-Glutamate + Ammonia (R01579, EC 3.5.1.2). Catalysed by phosphoribosylformylglycinamidine synthase subunit PurQ / glutaminase: purQ.
* 2-Methylpropanoyl-CoA <=> 2-Methylprop-2-enoyl-CoA. 2-Methylpropanoyl-CoA + Acceptor <=> 2-Methylprop-2-enoyl-CoA + Reduced acceptor (R02661, EC 1.3.8.7). Catalysed by acyl-CoA dehydrogenase: acadM, acd, Back2_29280.
* 2-Methylprop-2-enoyl-CoA <=> (S)-3-Hydroxyisobutyryl-CoA. 2-Methylprop-2-enoyl-CoA + H2O <=> (S)-3-Hydroxyisobutyryl-CoA (R04224, EC 4.2.1.17). Catalysed by enoyl-CoA hydratase: Back2_04240; 3-hydroxyacyl-CoA dehydrogenase / enoyl-CoA hydratase / 3-hydroxybutyryl-CoA epimerase: fadB, Back2_27990.
* (S)-Methylmalonate semialdehyde <=> L-3-Aminoisobutanoate. L-3-Aminoisobutanoate + 2-Oxoglutarate <=> (S)-Methylmalonate semialdehyde + L-Glutamate (R04188, EC 2.6.1.22). Catalysed by 4-aminobutyrate aminotransferase / (S)-3-amino-2-methylpropionate transaminase / 5-aminovalerate transaminase: gabT.
* 2-Methylpropanoyl-CoA <=> [Dihydrolipoyllysine-residue (2-methylpropanoyl)transferase] S-(2-methylpropanoyl)dihydrolipoyllysine. 2-Methylpropanoyl-CoA + Enzyme N6-(dihydrolipoyl)lysine <=> CoA + [Dihydrolipoyllysine-residue (2-methylpropanoyl)transferase] S-(2-methylpropanoyl)dihydrolipoyllysine (R02662, EC 2.3.1.168). Catalysed by 2-oxoisovalerate dehydrogenase E2 component (dihydrolipoyl transacylase): Back2_16000.
* Phenylpyruvate <=> 2-Hydroxyphenylacetate. Phenylpyruvate + Oxygen <=> 2-Hydroxyphenylacetate + CO2 (R01372, EC 1.13.11.27). Catalysed by 4-hydroxyphenylpyruvate dioxygenase: Back2_28460.
* 2-Phenylacetamide <=> Phenylacetic acid. 2-Phenylacetamide + H2O <=> Phenylacetic acid + Ammonia (R02540, EC 3.5.1.4). Catalysed by amidase: amiB2 (Back2_05180), Back2_12750.
* L-Phenylalanine <=> 2-Phenylacetamide. L-Phenylalanine + Oxygen <=> 2-Phenylacetamide + CO2 (R00698, EC 1.11.1.21). Catalysed by catalase-peroxidase: katG (Back2_21590).
* L-Phenylalanine <=> L-Tyrosine. Tetrahydrobiopterin + L-Phenylalanine + Oxygen <=> Dihydrobiopterin + L-Tyrosine + H2O (R01795, EC 1.14.16.1). Catalysed by phenylalanine-4-hydroxylase: phhA (Back2_28510).
* 4-Coumaryl alcohol <=> p-Hydroxyphenyl lignin (R04007, EC 1.11.1.21). Catalysed by catalase-peroxidase: katG.
* Coniferyl alcohol <=> Guaiacyl lignin (R02596, EC 1.11.1.21). Catalysed by catalase-peroxidase: katG.
* Sinapyl alcohol <=> Syringyl lignin (R03919, EC 1.11.1.21). Catalysed by catalase-peroxidase: katG.
* Itaconate <=> Itaconyl-CoA. ATP + Itaconate + CoA <=> ADP + Orthophosphate + Itaconyl-CoA (R02404, EC 6.2.1.5). Catalysed by succinyl-CoA synthetase alpha subunit: sucD; succinyl-CoA synthetase beta subunit: sucC.
* GTP <=> Guanosine 3'-diphosphate 5'-triphosphate. ATP + GTP <=> AMP + Guanosine 3'-diphosphate 5'-triphosphate (R00429, EC 2.7.6.5). Catalysed by GTP diphosphokinase / guanosine-3',5'-bis(diphosphate) 3'-diphosphatase: relA (Back2_06150).
* Guanosine 3'-diphosphate 5'-triphosphate <=> Guanosine 3',5'-bis(diphosphate). Guanosine 3'-diphosphate 5'-triphosphate + H2O <=> Guanosine 3',5'-bis(diphosphate) + Orthophosphate (R03409, EC 3.6.1.11, 3.6.1.40). Catalysed by exopolyphosphatase / guanosine-5'-triphosphate,3'-diphosphate pyrophosphatase: Back2_20990, Back2_22750.
* Guanosine 3',5'-bis(diphosphate) <=> GDP. Guanosine 3',5'-bis(diphosphate) + H2O <=> GDP + Diphosphate (R00336, EC 3.1.7.2). Catalysed by GTP diphosphokinase / guanosine-3',5'-bis(diphosphate) 3'-diphosphatase: relA.
* GDP <=> GTP. GTP + Pyruvate <=> GDP + Phosphoenolpyruvate (R00430, EC 2.7.1.40). Catalysed by pyruvate kinase: Back2_05340.
* GTP <=> 3',5'-Cyclic GMP. GTP <=> 3',5'-Cyclic GMP + Diphosphate (R00434, EC 4.6.1.1). Catalysed by adenylate cyclase: cya (Back2_08250), Back2_08550, Back2_12130, Back2_14640, Back2_16140.
* Guanine <=> GMP. GMP + Diphosphate <=> Guanine + 5-Phospho-alpha-D-ribose 1-diphosphate (R01229, EC 2.4.2.8). Catalysed by hypoxanthine phosphoribosyltransferase: Back2_20690.
* Xanthine <=> Xanthosine 5'-phosphate. Xanthosine 5'-phosphate + Diphosphate <=> Xanthine + 5-Phospho-alpha-D-ribose 1-diphosphate (R02142, EC 2.4.2.8). Catalysed by hypoxanthine phosphoribosyltransferase: Back2_20690.
* Xanthosine <=> Xanthine. Xanthosine + Orthophosphate <=> Xanthine + alpha-D-Ribose 1-phosphate (R02297, EC 2.4.2.1). Catalysed by purine/pyrimidine-nucleoside phosphorylase: Back2_13900.
* dGTP <=> dGMP. dGTP + H2O <=> dGMP + Diphosphate (R01855, EC 3.6.1.-). Catalysed by XTP/dITP diphosphohydrolase: rdgB (Back2_09600).
* dGTP <=> Deoxyguanosine. dGTP + H2O <=> Deoxyguanosine + Triphosphate (R01856, EC 3.1.5.1). Catalysed by dGTPase: Back2_03520.
* Dihydrofolate <=> Folate. Dihydrofolate + NAD+ <=> Folate + NADH + H+ (R02235, EC 1.5.1.3). Catalysed by dihydrofolate reductase (trimethoprim resistance protein): folA.
* Folate <=> Tetrahydrofolate. Tetrahydrofolate + 2 NAD+ <=> Folate + 2 NADH + 2 H+ (R00937, EC 1.5.1.3). Catalysed by dihydrofolate reductase (trimethoprim resistance protein): folA.
* Tetrahydrofolate <=> 10-Formyltetrahydrofolate. 10-Formyltetrahydrofolate + H2O <=> Formate + Tetrahydrofolate (R00944, EC 3.5.1.10). Catalysed by formyltetrahydrofolate deformylase: purU (Back2_00800).
* Folinic acid <=> 5,10-Methenyltetrahydrofolate. ATP + Folinic acid + H+ <=> ADP + Orthophosphate + 5,10-Methenyltetrahydrofolate (R02301, EC 6.3.3.2). Catalysed by 5-formyltetrahydrofolate cyclo-ligase: Back2_11830.
* Tetrahydrofolate <=> 10-Formyltetrahydrofolate. L-Methionyl-tRNA + 10-Formyltetrahydrofolate <=> Tetrahydrofolate + N-Formylmethionyl-tRNA (R03940, EC 2.1.2.9). Catalysed by methionyl-tRNA formyltransferase: fmt (Back2_05640).
* Tetrahydrofolate <=> 5,10-Methenyltetrahydrofolate. 5'-Phosphoribosylglycinamide + 5,10-Methenyltetrahydrofolate + H2O <=> 5'-Phosphoribosyl-N-formylglycinamide + Tetrahydrofolate (R04326, EC 2.1.2.2). Catalysed by phosphoribosylglycinamide formyltransferase 1: purN.
* Folate <=> Tetrahydrofolate. Tetrahydrofolate + 2 NADP+ <=> Folate + 2 NADPH + 2 H+ (R00940, EC 1.5.1.3). Catalysed by dihydrofolate reductase (trimethoprim resistance protein): folA.
* Dihydrofolate <=> Folate. Dihydrofolate + NADP+ <=> Folate + NADPH + H+ (R02236, EC 1.5.1.3). Catalysed by dihydrofolate reductase (trimethoprim resistance protein): folA.
* Thiosulfate <=> Sulfite. Thiosulfate + Cyanide ion <=> Sulfite + Thiocyanate (R01931, EC 2.8.1.1). Catalysed by thiosulfate/3-mercaptopyruvate sulfurtransferase: Back2_14070.
* Adenylyl sulfate <=> P1,P4-Bis(5'-adenosyl)tetraphosphate. Adenylyl sulfate + ATP <=> Sulfate + P1,P4-Bis(5'-adenosyl)tetraphosphate (R01618, EC 2.7.7.53). Catalysed by ATP adenylyltransferase: Back2_04520.
* AMP <=> Adenosine. ATP + Adenosine <=> ADP + AMP (R00185, EC 2.7.1.20). Catalysed by adenosine kinase: Back2_25590.
* Adenosine <=> Adenine. Adenosine + Orthophosphate <=> Adenine + alpha-D-Ribose 1-phosphate (R01561, EC 2.4.2.1). Catalysed by purine-nucleoside/S-methyl-5'-thioadenosine phosphorylase / adenosine deaminase: Back2_26170; purine/pyrimidine-nucleoside phosphorylase: Back2_13900.
* P1,P4-Bis(5'-adenosyl)tetraphosphate <=> ADP. ADP + ATP <=> Orthophosphate + P1,P4-Bis(5'-adenosyl)tetraphosphate (R00126, EC 2.7.7.53). Catalysed by ATP adenylyltransferase: Back2_04520.
* ATP <=> 3',5'-Cyclic AMP. ATP <=> 3',5'-Cyclic AMP + Diphosphate (R00089, EC 4.6.1.1). Catalysed by adenylate cyclase: cya, Back2_08550, Back2_12130, Back2_14640, Back2_16140.
* dATP <=> dADP. dATP + Pyruvate <=> dADP + Phosphoenolpyruvate (R01138, EC 2.7.1.40). Catalysed by pyruvate kinase: Back2_05340.
* dADP <=> dAMP. ATP + dAMP <=> ADP + dADP (R01547, EC 2.7.4.3). Catalysed by adenylate kinase: adk.
* Deoxyadenosine <=> Deoxyinosine. Deoxyadenosine + H2O <=> Deoxyinosine + Ammonia (R02556, EC 3.5.4.4). Catalysed by adenosine deaminase: Back2_12570.
* Cob(I)yrinate a,c diamide <=> Adenosyl cobyrinate a,c diamide. Cob(I)yrinate a,c diamide + ATP <=> Adenosyl cobyrinate a,c diamide + Triphosphate (R05220, EC 2.5.1.17). Catalysed by cob(I)alamin adenosyltransferase: Back2_04510; cob(I)alamin adenosyltransferase: cobO.
* IMP <=> Hypoxanthine. IMP + Diphosphate <=> Hypoxanthine + 5-Phospho-alpha-D-ribose 1-diphosphate (R01132, EC 2.4.2.8). Catalysed by hypoxanthine phosphoribosyltransferase: Back2_20690.
* Dimethylallyl diphosphate <=> tRNA containing 6-isopentenyladenosine. Dimethylallyl diphosphate + tRNA adenine <=> Diphosphate + tRNA containing 6-isopentenyladenosine (R01122, EC 2.5.1.75). Catalysed by tRNA dimethylallyltransferase: miaA (Back2_11650).
* 3-Methyl-2-oxobutanoic acid <=> [Dihydrolipoyllysine-residue (2-methylpropanoyl)transferase] S-(2-methylpropanoyl)dihydrolipoyllysine. 3-Methyl-2-oxobutanoic acid + Enzyme N6-(lipoyl)lysine <=> [Dihydrolipoyllysine-residue (2-methylpropanoyl)transferase] S-(2-methylpropanoyl)dihydrolipoyllysine + CO2 (R01701, EC 1.2.4.4). Catalysed by 2-oxoisovalerate dehydrogenase E1 component subunit alpha: pdhA_1; 2-oxoisovalerate dehydrogenase E1 component subunit beta: pdhB.
* 2-Oxobutanoate <=> 2-(alpha-Hydroxypropyl)thiamine diphosphate. 2-Oxobutanoate + Thiamin diphosphate <=> 2-(alpha-Hydroxypropyl)thiamine diphosphate + CO2 (R10996, EC 1.2.4.4). Catalysed by 2-oxoisovalerate dehydrogenase E1 component subunit alpha: pdhA_1; 2-oxoisovalerate dehydrogenase E1 component subunit beta: pdhB.
* 2-(alpha-Hydroxypropyl)thiamine diphosphate <=> Enzyme N6-(S-propyldihydrolipoyl)lysine. 2-(alpha-Hydroxypropyl)thiamine diphosphate + Enzyme N6-(lipoyl)lysine <=> Enzyme N6-(S-propyldihydrolipoyl)lysine + Thiamin diphosphate (R10997, EC 1.2.4.4). Catalysed by 2-oxoisovalerate dehydrogenase E1 component subunit alpha: pdhA_1; 2-oxoisovalerate dehydrogenase E1 component subunit beta: pdhB.
* (S)-3-Methyl-2-oxopentanoic acid <=> [Dihydrolipoyllysine-residue (2-methylpropanoyl)transferase] S-(2-methylbutanoyl)dihydrolipoyllysine. (S)-3-Methyl-2-oxopentanoic acid + Enzyme N6-(lipoyl)lysine <=> [Dihydrolipoyllysine-residue (2-methylpropanoyl)transferase] S-(2-methylbutanoyl)dihydrolipoyllysine + CO2 (R04225, EC 1.2.4.4). Catalysed by 2-oxoisovalerate dehydrogenase E1 component subunit alpha: pdhA_1; 2-oxoisovalerate dehydrogenase E1 component subunit beta: pdhB.
* (S)-2-Methylbutanoyl-CoA <=> [Dihydrolipoyllysine-residue (2-methylpropanoyl)transferase] S-(2-methylbutanoyl)dihydrolipoyllysine. (S)-2-Methylbutanoyl-CoA + Enzyme N6-(dihydrolipoyl)lysine <=> CoA + [Dihydrolipoyllysine-residue (2-methylpropanoyl)transferase] S-(2-methylbutanoyl)dihydrolipoyllysine (R03174, EC 2.3.1.168). Catalysed by 2-oxoisovalerate dehydrogenase E2 component (dihydrolipoyl transacylase): Back2_16000.
* D-Fructose 1-phosphate <=> Glycerone phosphate. D-Fructose 1-phosphate <=> Glycerone phosphate + D-Glyceraldehyde (R02568, EC 4.1.2.13). Catalysed by fructose-bisphosphate aldolase, class II: fbaA.
* alpha-D-Glucose <=> beta-D-Glucose (R01602, EC 5.1.3.3). Catalysed by aldose 1-epimerase: galM.
* beta-D-Glucose <=> beta-D-Glucose 6-phosphate. ATP + beta-D-Glucose <=> ADP + beta-D-Glucose 6-phosphate (R01600, EC 2.7.1.2). Catalysed by glucokinase: Back2_25860, Back2_25870.
* alpha-D-Glucose <=> Dextrin. Dextrin + H2O <=> D-Glucose + Dextrin (R01791, EC 3.2.1.10). Catalysed by oligo-1,6-glucosidase: Back2_09770.
* Cytidine <=> Uridine. Cytidine + H2O <=> Uridine + Ammonia (R01878, EC 3.5.4.5). Catalysed by cytidine deaminase: Back2_09010.
* Cytidine <=> Cytosine. Cytidine + Orthophosphate <=> Cytosine + alpha-D-Ribose 1-phosphate (R02296, EC 2.4.2.2). Catalysed by purine/pyrimidine-nucleoside phosphorylase: Back2_13900.
* CDP <=> CMP. ATP + CMP <=> ADP + CDP (R00512, EC 2.7.4.25). Catalysed by CMP/dCMP kinase: cmk (Back2_03290).
* dCTP <=> dUTP. dCTP + H2O <=> dUTP + Ammonia (R02325, EC 3.5.4.13). Catalysed by dCTP deaminase: dcd (Back2_15840).
* dUDP <=> dUMP. ATP + dUMP <=> ADP + dUDP (R02098, EC 2.7.4.9). Catalysed by dTMP kinase: Back2_19970.
* L-Serine <=> Dehydroalanine. L-Serine <=> Dehydroalanine + H2O (R00590, EC 4.3.1.17). Catalysed by L-serine dehydratase: sdaA.
* L-Serine <=> L-Cysteine. L-Serine + Hydrogen sulfide <=> L-Cysteine + H2O (R00891, EC 4.2.1.22). Catalysed by cystathionine beta-synthase: Back2_22780.
* L-Serine <=> 5,10-Methylenetetrahydromethanopterin. L-Serine + 5,6,7,8-Tetrahydromethanopterin <=> 5,10-Methylenetetrahydromethanopterin + Glycine + H2O (R09099, EC 2.1.2.1). Catalysed by glycine hydroxymethyltransferase: glyA_1, glyA_2.
* Uroporphyrinogen I <=> Coproporphyrinogen I. Uroporphyrinogen I <=> Coproporphyrinogen I + 4 CO2 (R04972, EC 4.1.1.37). Catalysed by uroporphyrinogen decarboxylase: hemE.
* Protoporphyrin <=> Magnesium protoporphyrin. ATP + Protoporphyrin + Magnesium cation + H2O <=> ADP + Orthophosphate + Magnesium protoporphyrin + 2 H+ (R03877, EC 6.6.1.1). Catalysed by magnesium chelatase subunit D: chlD (Back2_04970).
* Heme <=> Heme O. Heme + H2O + trans,trans-Farnesyl diphosphate <=> Heme O + Diphosphate (R07411, EC 2.5.1.141). Catalysed by heme o synthase: ctaB (Back2_01630).
* Heme O <=> Heme A. Heme O + H2O + 2 Acceptor <=> Heme A + 2 Reduced acceptor (R07412, EC 1.17.99.9). Catalysed by heme a synthase: Back2_01660.
* Hydroxyproline <=> L-1-Pyrroline-3-hydroxy-5-carboxylate. Hydroxyproline + NAD+ <=> L-1-Pyrroline-3-hydroxy-5-carboxylate + NADH + H+ (R03291, EC 1.5.1.2). Catalysed by pyrroline-5-carboxylate reductase: proC.
* Hydroxyproline <=> L-1-Pyrroline-3-hydroxy-5-carboxylate. Hydroxyproline + NADP+ <=> L-1-Pyrroline-3-hydroxy-5-carboxylate + NADPH + H+ (R03293, EC 1.5.1.2). Catalysed by pyrroline-5-carboxylate reductase: proC.
* UMP <=> Uracil. UMP + Diphosphate <=> Uracil + 5-Phospho-alpha-D-ribose 1-diphosphate (R00966, EC 2.4.2.9). Catalysed by pyrimidine operon attenuation protein / uracil phosphoribosyltransferase: pyrR (Back2_05850).
* Thiamin diphosphate <=> Thiamin monophosphate. Thiamin diphosphate + H2O <=> Thiamin monophosphate + Orthophosphate (R00615, EC 3.6.1.-). Catalysed by ribosome biogenesis GTPase / thiamine phosphate phosphatase: rsgA.
* Thiamin diphosphate <=> Thiamin triphosphate. Thiamin diphosphate + ADP <=> Thiamin triphosphate + AMP (R11319, EC 2.7.4.3). Catalysed by adenylate kinase: adk.
* 1-Phosphatidyl-D-myo-inositol <=> Inositol 1-phosphate. 1-Phosphatidyl-D-myo-inositol + H2O <=> Inositol 1-phosphate + 1,2-Diacyl-sn-glycerol (R03332, EC 3.1.4.3). Catalysed by phospholipase C: Back2_17440, Back2_25320, plcC (Back2_29150).
* Inositol 1-phosphate <=> myo-Inositol. Inositol 1-phosphate + H2O <=> myo-Inositol + Orthophosphate (R01185, EC 3.1.3.25). Catalysed by myo-inositol-1(or 4)-monophosphatase: Back2_02490.
* 2-Polyprenyl-6-methoxy-1,4-benzoquinone <=> 2-Polyprenyl-3-methyl-6-methoxy-1,4-benzoquinone. 2-Polyprenyl-6-methoxy-1,4-benzoquinone + S-Adenosyl-L-methionine <=> 2-Polyprenyl-3-methyl-6-methoxy-1,4-benzoquinone + S-Adenosyl-L-homocysteine (R08774). Catalysed by demethylmenaquinone methyltransferase / 2-methoxy-6-polyprenyl-1,4-benzoquinol methylase: menG.
* Links Ubiquinol and Ubiquinone. 2 Ubiquinol + Oxygen + 4 H+ <=> 2 Ubiquinone + 2 H2O + 4 H+ (R11325, EC 7.1.1.7). Catalysed by cytochrome bd ubiquinol oxidase subunit I: Back2_29050; cytochrome bd ubiquinol oxidase subunit II: Back2_29060.
* meso-2,6-Diaminoheptanedioate <=> UDP-N-acetylmuramoyl-L-alanyl-gamma-D-glutamyl-meso-2,6-diaminopimelate. ATP + UDP-N-acetylmuramoyl-L-alanyl-D-glutamate + meso-2,6-Diaminoheptanedioate <=> ADP + Orthophosphate + UDP-N-acetylmuramoyl-L-alanyl-gamma-D-glutamyl-meso-2,6-diaminopimelate (R02788, EC 6.3.2.13). Catalysed by UDP-N-acetylmuramoyl-L-alanyl-D-glutamate--2,6-diaminopimelate ligase: murE (Back2_26090).
* UDP-N-acetylmuramoyl-L-alanyl-gamma-D-glutamyl-meso-2,6-diaminopimelate <=> UDP-N-acetylmuramoyl-L-alanyl-D-glutamyl-6-carboxy-L-lysyl-D-alanyl-D-alanine. ATP + UDP-N-acetylmuramoyl-L-alanyl-gamma-D-glutamyl-meso-2,6-diaminopimelate + D-Alanyl-D-alanine <=> ADP + Orthophosphate + UDP-N-acetylmuramoyl-L-alanyl-D-glutamyl-6-carboxy-L-lysyl-D-alanyl-D-alanine (R04617, EC 6.3.2.10). Catalysed by UDP-N-acetylmuramoyl-tripeptide--D-alanyl-D-alanine ligase: murF (Back2_24670).
* UDP-N-acetylmuramoyl-L-alanyl-D-glutamyl-6-carboxy-L-lysyl-D-alanyl-D-alanine <=> Undecaprenyl-diphospho-N-acetylmuramoyl-L-alanyl-D-glutamyl-meso-2,6-diaminopimeloyl-D-alanyl-D-alanine. UDP-N-acetylmuramoyl-L-alanyl-D-glutamyl-6-carboxy-L-lysyl-D-alanyl-D-alanine + di-trans,poly-cis-Undecaprenyl phosphate <=> UMP + Undecaprenyl-diphospho-N-acetylmuramoyl-L-alanyl-D-glutamyl-meso-2,6-diaminopimeloyl-D-alanyl-D-alanine (R05630, EC 2.7.8.13). Catalysed by phospho-N-acetylmuramoyl-pentapeptide-transferase: mraY (Back2_26100).
* Undecaprenyl-diphospho-N-acetylmuramoyl-L-alanyl-D-glutamyl-meso-2,6-diaminopimeloyl-D-alanyl-D-alanine <=> Undecaprenyl-diphospho-N-acetylmuramoyl-(N-acetylglucosamine)-L-alanyl-D-glutamyl-meso-2,6-diaminopimeloyl-D-alanyl-D-alanine. Undecaprenyl-diphospho-N-acetylmuramoyl-L-alanyl-D-glutamyl-meso-2,6-diaminopimeloyl-D-alanyl-D-alanine + UDP-N-acetyl-alpha-D-glucosamine <=> Undecaprenyl-diphospho-N-acetylmuramoyl-(N-acetylglucosamine)-L-alanyl-D-glutamyl-meso-2,6-diaminopimeloyl-D-alanyl-D-alanine + UDP (R05032, EC 2.4.1.227). Catalysed by UDP-N-acetylglucosamine--N-acetylmuramyl-(pentapeptide) pyrophosphoryl-undecaprenol N-acetylglucosamine transferase: murG (Back2_26130).
* Sucrose <=> D-Glucose + D-Fructose. Sucrose + H2O <=> D-Fructose + D-Glucose (R00801, EC 3.2.1.10). Catalysed by oligo-1,6-glucosidase: Back2_09770.
* alpha,alpha-Trehalose <=> D-Glucose. alpha,alpha-Trehalose + Orthophosphate <=> D-Glucose + beta-D-Glucose 1-phosphate (R02727, EC 2.4.1.64). Catalysed by alpha,alpha-trehalose phosphorylase: Back2_04260.
* UDP-glucose <=> alpha,alpha'-Trehalose 6-phosphate. UDP-glucose + alpha-D-Glucose 6-phosphate <=> UDP + alpha,alpha'-Trehalose 6-phosphate (R02737, EC 2.4.1.15). Catalysed by trehalose 6-phosphate synthase: otsA (Back2_13070).
* alpha,alpha'-Trehalose 6-phosphate <=> alpha,alpha-Trehalose. alpha,alpha'-Trehalose 6-phosphate + H2O <=> alpha,alpha-Trehalose + Orthophosphate (R02778, EC 3.1.3.12). Catalysed by trehalose 6-phosphate phosphatase: Back2_13040.
* Cellulose <=> Cellodextrin. Cellulose + H2O <=> Cellulose + Cellodextrin (R11307, EC 3.2.1.4). Catalysed by endoglucanase: Back2_19280, Back2_19300.
* Cellodextrin <=> Cellobiose (R11308, EC 3.2.1.4). Catalysed by endoglucanase: Back2_19280, Back2_19300.
* O-Succinyl-L-homoserine <=> 2-Oxobutanoate. O-Succinyl-L-homoserine + H2O <=> 2-Oxobutanoate + Succinate + Ammonia (R00999, EC 2.5.1.48). Catalysed by cystathionine gamma-synthase: Back2_22870, Back2_24650.
* O-Succinyl-L-homoserine <=> L-Homocysteine. O-Succinyl-L-homoserine + Hydrogen sulfide <=> L-Homocysteine + Succinate (R01288, EC 2.5.1.48). Catalysed by cystathionine gamma-synthase: Back2_22870, Back2_24650.
* (Indol-3-yl)acetamide <=> Indole-3-acetate. (Indol-3-yl)acetamide + H2O <=> Indole-3-acetate + Ammonia (R03096, EC 3.5.1.4). Catalysed by amidase: amiB2, Back2_12750.
* Phenylacetyl-CoA <=> Phenylacetic acid. Phenylacetyl-CoA + H2O <=> Phenylacetic acid + CoA (R09840, EC 3.1.2.-). Catalysed by acyl-CoA thioesterase: Back2_10330.
